AGORA2 Escherichia coli KTE40: Sulfur metabolism
Organism: Escherichia coli KTE40
13 reactions and 20 genes.

1. S-Alkyl-L-cysteine S-oxide alkyl-sulfenate-lyase (ACOASL)
   S-Alkyl-L-cysteine S-oxide <-> 2-aminoacrylic acid + Alkyl sulfenate  (cytosol)
   Genes: WGA_RS21200

2. Adenosine phosphosulfate reductase (Menaquinol) (APSRmq), EC 1.8.4.8
   Menaquinol 8 + Phosphoadenosine phosphosulfate -> 2 H+ + Menaquinone 8 + adenosine 3,5-bismonophosphate(4-) + Sulfite  (cytosol)
   Genes: 1169357.3.2823_12.peg

3. sulfite reductase (NADPH2) (SULRi), EC 1.8.1.2
   5 H+ + 3 NADPH + Sulfite -> 3 H2O + Hydrogen sulfide + 3 NADP+  (cytosol)
   Genes: 1169357.3.2824_14.peg or 1169357.3.2825_15.peg

4. Thiosulfate thiol sulfurtransferase (TSULST)
   2 Reduced glutathione + thiosulfate(2-) <-> Oxidized glutathione + Hydrogen sulfide + Sulfite  (cytosol)
   Genes: WP_000577988.1

5. Thiosulfate Sulfurtransferase (THSFST), EC 2.8.1.1
   hydrogen cyanide + thiosulfate(2-) <-> H+ + Sulfite + thiocyanate  (cytosol)
   Genes: WGA_RS19145

6. thiol-containing-reductant:hydroperoxide oxidoreductase (H2O2OR)
   2 Aryl thiol + Hydroperoxide <-> H2O + alcohol + Oxidized thiol-containing reductant (R-S-S-R)  (cytosol)
   Genes: WP_001068682.1

7. S-Methyl-3-phospho-1-thio-D-glycerate phosphohydrolase (MPTGPH)
   H2O + S-Methyl-3-phospho-1-thio-D-glycerate <-> H+ + S-Methyl-1-thio-D-glycerate + phosphate  (cytosol)
   Genes: WP_000032691.1 or WGA_RS19340

8. Sulfoacetaldehyde acetyltransferase (SACALDACT), EC 2.3.3.15
   phosphate + Sulfoacetaldehyde -> Acetyl phosphate + H+ + Sulfite  (cytosol)
   Genes: WGA_RS11495 or WP_001285927.1

9. Sulfate adenyltransferase (SADT2), EC 2.7.7.4
   ATP + GTP + H2O + sulfate -> 5-adenylyl sulfate(2-) + GDP + phosphate + Diphosphate  (cytosol)
   Genes: WGA_RS22425 and (WGA_RS22420 or WP_000372108.1)

10. Taurine dioxygenase (TAUDO), EC 1.14.11.17
   2-Oxoglutarate + O2 + Taurine -> Aminoacetaldehyde + CO2 + H+ + Sulfite + Succinate  (cytosol)
   Genes: WGA_RS11340

11. FMN-dependent monooxygenase taurine (TFMO2)
   Reduced FMN + O2 + Taurine -> Aminoacetaldehyde + FMN + H2O + H+ + Sulfite  (cytosol)
   Genes: WP_000056006.1 or WGA_RS08375

12. AMP,sulfite:thioredoxin-disulfide oxidoreductase(adenosine-5-phosphosulfate-forming) (PAAMOR), EC 1.8.4.10
   H2O + Phosphoadenosine phosphosulfate + Reduced thioredoxin -> AMP + 2 H+ + phosphate + Sulfite + Oxidized thioredoxin  (cytosol)
   Genes: unknown gene and WGA_RS22400

13. Thioredoxin reductase (EC 1.8.1.9) (TRDRr)
   H+ + NADPH + Oxidized thioredoxin <-> NADP+ + Reduced thioredoxin  (cytosol)
   Genes: WGA_RS08610 or WP_000537418.1